Lactobacillus plantarum strain P67 (Tjmoutinho/Lactobacillus): Glycine, serine and threonine metabolism
Organism: Lactiplantibacillus plantarum
21 reactions and 30 genes.
The model file names no subsystems; reactions are grouped by the subsystem or pathway that their identifiers have in BiGG, VMH, KEGG or MetaCyc, so a group may be only a fragment of its pathway.

1. ATP:L-aspartate 4-phosphotransferase (rxn00337_c), EC 2.7.2.4
   ATP + L-Aspartate ⇌ ADP + 4-Phospho-L-aspartate  (cytosol)
   Genes: (1590_._332_._peg_._1466 or 1590_._332_._peg_._2289) or 1590_._332_._peg_._2036

2. L-Aspartate-4-semialdehyde:NADP+ oxidoreductase (phosphorylating) (rxn01643_c), EC 1.2.1.11
   NADPH + H+ + 4-Phospho-L-aspartate → NADP + Phosphate + L-Aspartate4-semialdehyde  (cytosol)
   Genes: 1590_._332_._peg_._2065 or 1590_._332_._peg_._2065

3. L-Homoserine:NAD+ oxidoreductase (rxn01301_c), EC 1.1.1.3
   NAD + L-Homoserine ⇌ NADH + H+ + L-Aspartate4-semialdehyde  (cytosol)
   Genes: (1590_._332_._peg_._2094 or 1590_._332_._peg_._881) or (1590_._332_._peg_._2094 or 1590_._332_._peg_._881)

4. L-Homoserine:NADP+ oxidoreductase (rxn01302_c), EC 1.1.1.3
   NADP + L-Homoserine ⇌ NADPH + H+ + L-Aspartate4-semialdehyde  (cytosol)
   Genes: (1590_._332_._peg_._2094 or 1590_._332_._peg_._881) or (1590_._332_._peg_._2094 or 1590_._332_._peg_._881)

5. ATP:(R)-glycerate 3-phosphotransferase (rxn01102_c), EC 2.7.1.31
   ATP + Glycerate ⇌ ADP + H+ + 3-Phosphoglycerate  (cytosol)
   Genes: 1590_._332_._peg_._1341

6. 3-Phospho-D-glycerate:NAD+ 2-oxidoreductase (rxn01101_c), EC 1.1.1.95
   NAD + 3-Phosphoglycerate ⇌ NADH + H+ + 3-Phosphonooxypyruvate  (cytosol)
   Genes: 1590_._332_._peg_._1473 or 1590_._332_._peg_._1761 or 1590_._332_._peg_._594

7. 3-Phosphoserine:2-oxoglutarate aminotransferase (rxn02914_c), EC 2.6.1.52
   2-Oxoglutarate + phosphoserine ⇌ L-Glutamate + 3-Phosphonooxypyruvate  (cytosol)
   Genes: 1590_._332_._peg_._595

8. D-Glycerate:NADP+ 2-oxidoreductase (rxn01013_c), EC 1.1.1.79, 1.1.1.81
   NADP + Glycerate ⇌ NADPH + H+ + Hydroxypyruvate  (cytosol)
   Genes: 1590_._332_._peg_._1018 or 1590_._332_._peg_._1018

9. D-Glycerate:NAD+ 2-oxidoreductase (rxn01011_c), EC 1.1.1.26, 1.1.1.29, 1.1.1.81
   NAD + Glycerate ⇌ NADH + H+ + Hydroxypyruvate  (cytosol)
   Genes: 1590_._332_._peg_._1018 or 1590_._332_._peg_._1018 or 1590_._332_._peg_._1018

10. ATP:L-homoserine O-phosphotransferase (rxn01300_c), EC 2.7.1.39
   ATP + L-Homoserine ⇌ ADP + H+ + O-Phospho-L-homoserine  (cytosol)
   Genes: 1590_._332_._peg_._882

11. O-phospho-L-homoserine phosphate-lyase (adding water;L-threonine-forming) (rxn01069_c), EC 4.2.3.1, 4.2.99.2
   H2O + O-Phospho-L-homoserine → Phosphate + L-Threonine  (cytosol)
   Genes: 1590_._332_._peg_._1788

12. L-Arginine:glycine amidinotransferase (rxn00404_c), EC 2.1.4.1
   Glycine + L-Arginine ⇌ Ornithine + Glycocyamine  (cytosol)
   Genes: 1590_._332_._peg_._3044 or 1590_._332_._peg_._691

13. rxn12191 (rxn12191_c), EC 1.1.1.-, 1.1.1.1
   NADP + Choline ⇌ NADPH + H+ + Betaine aldehyde  (cytosol)
   Genes: 1590_._332_._peg_._1707 or 1590_._332_._peg_._206 or 1590_._332_._peg_._2346 or 1590_._332_._peg_._2360 or 1590_._332_._peg_._402

14. choline dehydrogenase (rxn10770_c), EC 1.1.1.1
   NAD + Choline ⇌ NADH + H+ + Betaine aldehyde  (cytosol)
   Genes: 1590_._332_._peg_._1707 or 1590_._332_._peg_._206 or 1590_._332_._peg_._2346 or 1590_._332_._peg_._2360 or 1590_._332_._peg_._402

15. L-cystathionine cysteine-lyase (deaminating; 2-oxobutanoate-forming) (rxn00742_c), EC 4.4.1.1
   H2O + Cystathionine → NH3 + L-Cysteine + 2-Oxobutyrate  (cytosol)
   Genes: 1590_._332_._peg_._631

16. L-serine hydro-lyase (adding hydrogen sulfide, L-cysteine-forming) (rxn05909_c), EC 4.2.1.22
   L-Serine + H+ + H2S ⇌ H2O + L-Cysteine  (cytosol)
   Genes: 1590_._332_._peg_._632

17. D-serine ammonia-lyase (rxn00166_c), EC 4.3.1.18
   D-Serine → NH3 + Pyruvate  (cytosol)
   Genes: 1590_._332_._peg_._1773

18. L-serine ammonia-lyase (rxn00165_c), EC 4.2.1.13, 4.3.1.17, 4.3.1.19
   L-Serine → NH3 + Pyruvate  (cytosol)
   Genes: 1590_._332_._peg_._2014 and 1590_._332_._peg_._2015

19. 5,10-Methylenetetrahydrofolate:glycine hydroxymethyltransferase (rxn00692_c), EC 2.1.2.1
   H2O + Glycine + 5-10-Methylenetetrahydrofolate ⇌ L-Serine + Tetrahydrofolate  (cytosol)
   Genes: 1590_._332_._peg_._1868

20. L-serine hydro-lyase [adding 1-C-(indol-3-yl)glycerol 3-phosphate; L-tryptophan and glyceraldehyde-3-phosphate-forming] (rxn01964_c), EC 4.2.1.20
   L-Serine + Indoleglycerol phosphate → H2O + L-Tryptophan + Glyceraldehyde3-phosphate  (cytosol)
   Genes: 1590_._332_._peg_._201 and 1590_._332_._peg_._202

21. S-aminomethyldihydrolipoylprotein:(6S)-tetrahydrofolate aminomethyltransferase (ammonia-forming) (rxn06600_c), EC 2.1.2.10
   Tetrahydrofolate + S-Aminomethyldihydrolipoylprotein → NH3 + 5-10-Methylenetetrahydrofolate + Dihydrolipolprotein  (cytosol)
   Genes: 1590_._332_._peg_._1823

Genes: 1590_._332_._peg_._2014, 1590_._332_._peg_._2015, 1590_._332_._peg_._1466, 1590_._332_._peg_._2289, 1590_._332_._peg_._2036, 1590_._332_._peg_._1341, 1590_._332_._peg_._1868, 1590_._332_._peg_._2094, 1590_._332_._peg_._881, 1590_._332_._peg_._2065, 1590_._332_._peg_._1018, 1590_._332_._peg_._882, 1590_._332_._peg_._3044, 1590_._332_._peg_._691, 1590_._332_._peg_._1707, 1590_._332_._peg_._206, 1590_._332_._peg_._2346, 1590_._332_._peg_._2360, 1590_._332_._peg_._402, 1590_._332_._peg_._1788, 1590_._332_._peg_._632, 1590_._332_._peg_._1473, 1590_._332_._peg_._1761, 1590_._332_._peg_._594, 1590_._332_._peg_._1823, 1590_._332_._peg_._631, 1590_._332_._peg_._1773, 1590_._332_._peg_._201, 1590_._332_._peg_._202, 1590_._332_._peg_._595